Quorum sensing - Halobacterium sp. NMX12-1
KEGG pathway hanx02024
Organism: Halobacterium sp. NMX12-1 (Prokaryotes > Archaea > Methanobacteriota > Halobacterium)
The steps and any description are KEGG's general ones. This genome's genes are matched to them by orthology.
Only part of this genome's gene assignments is listed here.
Class: Cellular Processes > Cellular community - prokaryotes

Quorum sensing (QS) is a regulatory system that allows bacteria to share information about cell density and adjust gene expression accordingly. All QS bacteria produce and release chemical signal molecules called autoinducers (AIs) that increase in concentration as a function of cell density. The most commonly studied AIs belong to one of the following three categories: acylated homoserine lactones, also referred to as AI-1, used by Gram-negative bacteria; peptide signals, used by Gram-positive bacteria; and AI-2, used by both Gram-negative and Gram-positive bacteria. QS can be divided into at least 4 steps: production of AIs by the bacterial cell; release of AIs, either actively or passively, into the surrounding environment; recognition of AIs by specific receptors; and leading to changes in gene regulation once they exceed a threshold concentration. The processes controlled by QS include virulence, competence, conjugation, antibiotic production, motility, sporulation, and biofilm formation.

[Genes]
- trpE (ABSL23_14710): anthranilate synthase component I [K01657; EC 4.1.3.27]
- trpG (ABSL23_14705): anthranilate synthase component II [K01658; EC 4.1.3.27]
- ABSL23_11650: long-chain fatty acid--CoA ligase [K01897; EC 6.2.1.3]
- ABSL23_12020: branched-chain amino acid ABC transporter permease [K01998]
- ABSL23_08570: ABC transporter substrate-binding protein [K01999]
- ABSL23_12010: ABC transporter substrate-binding protein [K01999]
- ABSL23_06455: ABC transporter substrate-binding protein [K02035]
- secY (ABSL23_01520): preprotein translocase subunit SecY [K03076]
- ftsY (ABSL23_04105): fused signal recognition particle receptor [K03110]
